One subsystem of filtered-Reactions.tbl (DriesClose/Validation-PaRMMoSaHN), a genome-scale metabolic model of an organism or community that the file does not name: 6 reactions and 3 genes.

1. CTP:alpha-D-glucose-1-phosphate cytidylyltransferase, EC 2.7.7.33
   CTP + Glucose-1-phosphate ⇌ PPi + CDP-glucose  (cytosol)
   Genes: NOEMGP_16890

2. alpha-D-Glucose 1-phosphate 1,6-phosphomutase, EC 5.4.2.2, 2.7.5.1
   Glucose-1-phosphate ⇌ D-glucose-6-phosphate  (cytosol)
   Genes: NOEMGP_11010

3. D-Ribose 1,5-phosphomutase, EC 5.4.2.7, 2.7.5.6
   Ribose 1-phosphate ⇌ ribose-5-phosphate  (cytosol)
   Genes: NOEMGP_05600 or NOEMGP_11010

4. alpha-D-Hexose 1-phosphate 1,6-phosphomutase, EC 5.4.2.2, 2.7.5.1
   alpha-D-Hexose 1-phosphate ⇌ alpha-D-Hexose 6-phosphate  (cytosol)
   Genes: NOEMGP_11010

5. alpha-D-glucose 1,6-phosphomutase, EC 5.4.2.2, 2.7.5.1
   Glucose-1-phosphate ⇌ beta-D-Glucose 6-phosphate  (cytosol)
   Genes: NOEMGP_11010

6. D-Ribose 1,5-phosphomutase, EC 5.4.2.7, 2.7.5.6
   Ribose 1-phosphate ⇌ alpha-D-Ribose 5-phosphate  (cytosol)
   Genes: NOEMGP_05600 or NOEMGP_11010

Genes: NOEMGP_16890, NOEMGP_11010, NOEMGP_05600

Subsystem: streptomycin biosynthesis